One subsystem of AGORA2 Escherichia coli O157 H7 str H093800014, a genome-scale metabolic model of Escherichia coli O157 H7 str H093800014, version 2.01: 14 reactions and 15 genes.

1. arabinose-5-phosphate isomerase, EC 5.3.1.13
   D-ribulose 5-phosphate(2-) ⇌ D-Arabinose 5-phosphate  (cytosol)
   Genes: QZ19_RS15160

2. altronate hydrolase, EC 4.2.1.7
   D-Altronate → 2-Dehydro-3-deoxy-D-gluconate + H2O  (cytosol)
   Genes: QZ19_RS20975

3. 2-dehydro-3-deoxygluconokinase, EC 2.7.1.178, 2.7.1.45
   2-Dehydro-3-deoxy-D-gluconate + ATP → 2-Dehydro-3-deoxy-D-gluconate 6-phosphate + ADP + H+  (cytosol)
   Genes: QZ19_RS02680

4. L-arabinose isomerase, EC 5.3.1.4
   L-arabinose ⇌ L-Ribulose  (cytosol)
   Genes: QZ19_RS00835

5. glucuronate isomerase (D-glucuronate), EC 5.3.1.12
   D-glucuronate ⇌ D-Fructuronate  (cytosol)
   Genes: QZ19_RS20980

6. Mannonate oxidoreductase, EC 1.1.1.57
   D-Mannonate + NAD+ ⇌ D-Fructuronate + H+ + NADH  (cytosol)
   Genes: QZ19_RS00040 or QZ19_RS17655

7. glucuronate isomerase (D-galacturonate), EC 5.3.1.12
   D-Galacturonate ⇌ D-Tagaturonate  (cytosol)
   Genes: QZ19_RS20980

8. tagaturonate reductase, EC 1.1.1.58
   D-Altronate + NAD+ ⇌ H+ + NADH + D-Tagaturonate  (cytosol)
   Genes: QZ19_RS17530

9. 3-keto-L-gulonate 6-phosphate decarboxylase, EC 4.1.1.85
   3-keto-L-gulonate-6-phosphate + H+ → CO2 + L-Xylulose 5-phosphate  (cytosol)
   Genes: QZ19_RS03840

10. L-ribulose-5-phosphate 3-epimerase, EC 5.1.3.22, 5.-.-.-
   L-Ribulose 5-phosphate ⇌ L-Xylulose 5-phosphate  (cytosol)
   Genes: 1240385.3.345_38.peg or 1240385.3.777_37.peg

11. D-mannonate hydrolyase, EC 4.2.1.8
   D-Mannonate → 2-Dehydro-3-deoxy-D-gluconate + H2O  (cytosol)
   Genes: QZ19_RS00035

12. L-ribulose-phosphate 4-epimerase, EC 5.1.3.4
   L-Ribulose 5-phosphate ⇌ D-xylulose 5-phosphate(2-)  (cytosol)
   Genes: QZ19_RS00830

13. Rhamnulokinase, EC 2.7.1.5
   ATP + L-xylulose ⇌ ADP + H+ + L-Xylulose 1-phosphate  (cytosol)
   Genes: QZ19_RS18550

14. xylose isomerase, EC 5.3.1.5
   aldehydo-D-xylose ⇌ D-xylulose  (cytosol)
   Genes: QZ19_RS02925

Subsystem: Pentose and glucuronate interconversions